Fructose and mannose metabolism in Petroclostridium xylanilyticum
Subsystem of 1792311.0 (lanl/friendlyNets), a genome-scale metabolic model of Petroclostridium xylanilyticum. It holds 12 reactions and 14 genes.
The model file names no subsystems; reactions are grouped by the subsystem or pathway that their identifiers have in BiGG, VMH, KEGG or MetaCyc, so a group may be only a fragment of its pathway.

reaction | equation | compartment | EC | gene rule | PMID
ATP:D-fructose-1-phosphate 6-phosphotransferase | D-fructose-1-phosphate + ATP -> ADP + H+ + D-fructose-1,6-bisphosphate | cytosol | 2.7.1.56 | WP_094546225.1 | -
D-Fructose 1-phosphate D-glyceraldehyde-3-phosphate-lyase | D-fructose-1-phosphate <-> D-Glyceraldehyde + Glycerone-phosphate | cytosol | 4.1.2.13 | WP_094550419.1 or WP_198543818.1 or WP_094546267.1 or WP_094548620.1 | -
D-Glucitol:NAD+ 2-oxidoreductase | Sorbitol + NAD <-> NADH + H+ + D-Fructose | cytosol | 1.1.1.124, 1.1.1.138, 1.1.1.14 | WP_094548565.1 | -
L-fucose aldose-ketose-isomerase | L-Fucose <-> L-Fuculose | cytosol | 5.3.1.25, 5.3.1.3 | WP_094548509.1 | -
L-Rhamnose ketol-isomerase | L-Rhamnose <-> L-Rhamnulose | cytosol | 5.3.1.14 | WP_094548545.1 | -
ATP:L-rhamnulose 1-phosphotransferase | L-Rhamnulose + ATP -> L-Rhamnulose 1-phosphate + ADP + H+ | cytosol | 2.7.1.5 | WP_094548549.1 or WP_094548507.1 | -
L-Rhamnose ketol-isomerase | beta-L-Rhamnose <-> L-Rhamnulose | cytosol | 5.3.1.14 | WP_094548545.1 | -
L-Rhamnose ketol-isomerase | alpha-L-Rhamnose <-> L-Rhamnulose | cytosol | 5.3.1.14 | WP_094548545.1 | -
D-Mannose 6-phosphate 1,6-phosphomutase | D-mannose-6-phosphate <-> D-Mannose1-phosphate | cytosol | 5.4.2.8 | WP_094549507.1 or WP_094547597.1 | -
GTP:alpha-D-mannose-1-phosphate guanylyltransferase | D-Mannose1-phosphate + GTP -> GDP-mannose + PPi | cytosol | 2.7.7.13 | WP_094549477.1 or WP_242965197.1 | -
GDP:D-mannose-1-phosphate guanylyltransferase | GDP + D-Mannose1-phosphate -> Phosphate + GDP-mannose | cytosol | 2.7.7.22 | WP_094549477.1 or WP_242965197.1 | -
D-mannose-6-phosphate aldose-ketose-isomerase | D-mannose-6-phosphate -> 6-O-phosphonato-beta-D-fructofuranose | cytosol | 5.3.1.8 | - | -

Genes: WP_094549477.1, WP_242965197.1, WP_094546225.1, WP_094548549.1, WP_094548507.1, WP_094550419.1, WP_198543818.1, WP_094546267.1, WP_094548620.1, WP_094548565.1, WP_094548509.1, WP_094548545.1, WP_094549507.1, WP_094547597.1